Tetracycline biosynthesis in Bordetella parapertussis (strain 12822 / ATCC BAA-587 / NCTC 13253)
Subsystem of Path2Models BMID000000141341, a genome-scale metabolic model of Bordetella parapertussis (strain 12822 / ATCC BAA-587 / NCTC 13253). It holds 1 reaction and 6 genes.
The model assigns no subsystems; reactions are grouped by the KEGG pathway of their KEGG reaction, so a group may be only a fragment of its pathway. Arrows are two-way because the pipeline did not curate directions.

reaction | equation | compartment | EC | gene rule | PMID
MNXR358_i: Acetyl-CoA:carbon-dioxide ligase (ADP-forming) | H(+) + malonyl-CoA(5-) + ADP + phosphate <-> acetyl-CoA(4-) + ATP + bicarbonate | intracellular | 6.4.1.2 | BPP2169 or BPP2175 or BPP2285 or BPP3321 or BPP3916 or BPP3917 | -

Genes: BPP2169, BPP2175, BPP2285, BPP3321, BPP3916, BPP3917